Alanine and Aspartate Metabolism in an organism or community that the file does not name
Subsystem of CP024478 (sDiegoMart/coralme), a genome-scale metabolic model of an organism or community that the file does not name. It holds 9 reactions and 12 genes.
The model file names no subsystems; reactions are grouped by the subsystem or pathway that their identifiers have in BiGG, VMH, KEGG or MetaCyc, so a group may be only a fragment of its pathway.

1. Alanine racemase (ALAR), EC 5.1.1.1
   L-Alanine <=> D-Alanine  (cytosol)
   Genes: G_PA14_69990 [CS390_23900]

2. D-Amino acid dehydrogenase (DAAD), EC 1.4.99.1, 1.4.99.-
   H2O + FAD + D-Alanine => Ammonium + Pyruvate + FADH2  (cytosol)
   Genes: G_PA14_70040 [CS390_23910]

3. L-alanine transaminase (ALATA_L), EC 2.6.1.2, 2.6.1.-, 2.6.1.66
   2-Oxoglutarate + L-Alanine <=> L-Glutamate + Pyruvate  (cytosol)
   Genes: G_PA14_27500 [CS390_17620] or G_PA14_62400 [CS390_04370]

4. Aspartate transaminase (ASPTA), EC 2.6.1.1, 2.6.1.57, 2.6.1.84
   2-Oxoglutarate + L-Aspartate <=> L-Glutamate + Oxaloacetate  (cytosol)
   Genes: G_PA14_65770 [CS390_11615] or G_PA14_23500 [CS390_17380] or G_PA14_62480 [CS390_20790]

5. L-asparaginase (ASNNpp), EC 3.5.1.1, 3.5.1.38, 3.5.5.4
   H2O + L-Asparagine => Ammonium + L-Aspartate  (periplasm)
   Genes: G_PA14_46970 [CS390_09105]

6. L-asparaginase (ASNN), EC 3.5.1.1, 3.5.1.38, 3.5.5.4
   H2O + L-Asparagine => Ammonium + L-Aspartate  (cytosol)
   Genes: G_PA14_35440 [CS390_12215]

7. Asparagine synthase (glutamine-hydrolysing) (ASNS1), EC 6.3.5.4
   ATP + H2O + L-Aspartate + L-Glutamine => L-Glutamate + H+ + AMP + Diphosphate + L-Asparagine  (cytosol)
   Genes: G_PA14_00640 [PA14_00640]

8. L-aspartate oxidase (ASPO1), EC 1.4.3.16, 1.4.3.2
   H2O + O2 + L-Aspartate => Hydrogen peroxide + Ammonium + Oxaloacetate  (cytosol)
   Genes: G_PA14_54450 [CS390_19340]

9. L-aspartase (ASPT), EC 4.3.1.1
   L-Aspartate => Ammonium + Fumarate  (cytosol)
   Genes: G_PA14_71650 [CS390_24255]